Peptidoglycan biosynthesis in Prevotella dentalis DSM 3688
Subsystem of 908937.9 (emmamglass/PATHGENN), a genome-scale metabolic model of Prevotella dentalis DSM 3688. It holds 7 reactions and 15 genes.
The model file names no subsystems; reactions are grouped by the subsystem or pathway that their identifiers have in BiGG, VMH, KEGG or MetaCyc, so a group may be only a fragment of its pathway.
Gene identifiers with a prefix, such as hmo:HM1_1592, appear to be sequence matches in KEGG and can belong to other species.

reaction | equation | compartment | EC | gene rule | PMID
rxn03140_c: Udp-N-Acetylmuramoyl-L-Alanyl-D-Glutamyl-L-Lysine:Alanyl-D-Alanine Ligase (Adp-Forming) | UDP-N-acetylmuramoyl-L-alanyl-D-glutamyl-L-lysine + ATP + Ala-Ala <=> UDP-N-acetylmuramoyl-L-alanyl-D-glutamyl-L-lysyl-D-alanyl-D-alanine + ADP + Phosphate + H+ | cytosol | 6.3.2.10 | hmo:HM1_1592 or slac:SKTS_14590 or pdt:Prede_0128 | -
rxn06718_c: [Poly-N-Acetyl-D-Glucosaminyl-(1->4)-(N-Acetyl-D-Muramoylpentapeptide)]-Diphosphoundecaprenol:[N-Acetyl-D-Glucosaminyl-(1->4)-N-Acetyl-D-Muramoylpentapeptide]-Diphosphoundecaprenol Polysaccharidetransferase | Bactoprenyl diphosphate => Undecaprenyl-diphospho-N-acetylmuramoyl--N-acetylglucosamine-L-ala-D-glu-meso-2-6-diaminopimeloyl-D-ala-D-ala | cytosol | 2.4.1.129 | spoa:EQM13_12500 or dku:Desku_1321 or aca:ACP_2831 or nde:NIDE3591 or nja:NSJP_0442 | -
rxn03408_c: Udp-N-Acetyl-D-Glucosamine:Undecaprenyl-Diphospho-N-Acetylmuramoyl-L-Alanyl-Gamma-D-Glutamyl-Meso-2,6-Diaminopimeloyl-D-Alanyl-D-Alanine 4-Beta-N-Acetylglucosaminlytransferase | Undecaprenyl-diphospho-N-acetylmuramoyl-L-alanyl-D-glutamyl-meso-2-6-diaminopimeloyl-D-alanyl-D-alanine + UDP-N-acetylglucosamine <=> Undecaprenyl-diphospho-N-acetylmuramoyl--N-acetylglucosamine-L-ala-D-glu-meso-2-6-diaminopimeloyl-D-ala-D-ala + UDP | cytosol | 2.4.1.227 | pdt:Prede_0099 or lxy:O159_16300 | -
rxn03901_c: Undecaprenyl-diphosphate phosphohydrolase | Bactoprenyl diphosphate + H2O => Phosphate + 2 H+ + Undecaprenylphosphate | cytosol | 3.6.1.27 | pdt:Prede_2677 or cvt:B843_12120 or pdt:Prede_2317 or pdt:Prede_2635 | -
rxn03903_c: Udpmurac(Oyl-L-Ala-D-Gamma-Glu-L-Lys-D-Ala-D-Ala):Undecaprenyl-Phosphate Phospho-N-Acetylmuramoyl-Pentapeptide-Transferase | UDPMurAc(oyl-L-Ala-D-gamma-Glu-L-Lys-D-Ala-D-Ala) + Undecaprenylphosphate <=> MurAc(oyl-L-Ala-D-gamma-Glu-L-Lys-D-Ala-D-Ala)-diphospho- undecaprenol + UMP | cytosol | 2.7.8.13 | pdt:Prede_0102 | -
rxn03904_c: Udp-N-Acetylmuramoyl-L-Alanyl-Gamma-D-Glutamyl-Meso-2,6-Diaminopimeloyl-D-Alanyl-D-Alanine:Undecaprenyl-Phosphate Phospho-N-Acetylmuramoyl-Pentapeptide-Transferase | UDP-N-acetylmuramoyl-L-alanyl-D-glutamyl-6-carboxy-L-lysyl-D-alanyl- D-alanine + Undecaprenylphosphate <=> Undecaprenyl-diphospho-N-acetylmuramoyl-L-alanyl-D-glutamyl-meso-2-6-diaminopimeloyl-D-alanyl-D-alanine + UMP | cytosol | 2.7.8.13 | pdt:Prede_0102 | -
rxn03933_c: Udp-N-Acetyl-D-Glucosamine:N-Acetyl-Alpha-D-Muramyl(Oyl-L-Ala-Gamma-D-Glu-L-Lys-D-Ala-D-Ala)-Diphosphoundecaprenol 4-Beta-N-Acetylglucosaminlytransferase | UDP-N-acetylglucosamine + MurAc(oyl-L-Ala-D-gamma-Glu-L-Lys-D-Ala-D-Ala)-diphospho- undecaprenol <=> Undecaprenyl-diphospho-N-acetylmuramoyl-(N-acetylglucosamine)-L-alanyl-gamma-D-glutamyl-L-lysyl-D-alanyl-D-alanine + UDP | cytosol | 2.4.1.227 | pdt:Prede_0099 or lxy:O159_16300 | -

Genes: pdt:Prede_0102, pdt:Prede_0099, lxy:O159_16300, hmo:HM1_1592, slac:SKTS_14590, pdt:Prede_0128, spoa:EQM13_12500, dku:Desku_1321, aca:ACP_2831, nde:NIDE3591, nja:NSJP_0442, pdt:Prede_2677, cvt:B843_12120, pdt:Prede_2317, pdt:Prede_2635